Glycerolipid metabolism in Lactiplantibacillus plantarum
Subsystem of Lactobacillus plantarum strain L. plantarum A6 (Tjmoutinho/Lactobacillus), a genome-scale metabolic model of Lactiplantibacillus plantarum. It holds 4 reactions and 10 genes.
The model file names no subsystems; reactions are grouped by the subsystem or pathway that their identifiers have in BiGG, VMH, KEGG or MetaCyc, so a group may be only a fragment of its pathway.

1. ATP:glycerol 3-phosphotransferase (rxn00615_c), EC 2.7.1.30
   ATP + Glycerol ⇌ ADP + H+ + Glycerol-3-phosphate  (cytosol)
   Genes: 1590_._625_._peg_._3424 or 1590_._625_._peg_._454 or 1590_._625_._peg_._821

2. Glycerol:NAD+ oxidoreductase (rxn00763_c), EC 1.1.1.-, 1.1.1.1, 1.1.1.21
   NAD + Glycerol ⇌ NADH + H+ + D-Glyceraldehyde  (cytosol)
   Genes: 1590_._625_._peg_._1523 or 1590_._625_._peg_._2561 or 1590_._625_._peg_._2720 or 1590_._625_._peg_._3113 or 1590_._625_._peg_._417

3. D-Glyceraldehyde:NAD+ oxidoreductase (rxn01286_c), EC 1.2.1.3
   H2O + NAD + D-Glyceraldehyde → NADH + 2 H+ + Glycerate  (cytosol)
   Genes: 1590_._625_._peg_._156

4. propane-1,3-diol:NAD+ 1-oxidoreductase (rxn02235_c), EC 1.1.1.202
   NAD + 1,3-Propanediol ⇌ NADH + H+ + 3-Hydroxypropanal  (cytosol)
   Genes: 1590_._625_._peg_._2717 or 1590_._625_._peg_._2717